Streptomycin biosynthesis in an organism or community that the file does not name
Subsystem of CONCOCT_3 (gzampieri/syntrophy), a genome-scale metabolic model of an organism or community that the file does not name. It holds 4 reactions and 3 genes.
The model file names no subsystems; reactions are grouped by the subsystem or pathway that their identifiers have in BiGG, VMH, KEGG or MetaCyc, so a group may be only a fragment of its pathway.

1. dTTP:alpha-D-glucose-1-phosphate thymidylyltransferase, EC 2.7.7.24
   Glucose-1-phosphate + TTP <=> PPi + dTDPglucose  (cytosol)
   Genes: CONCOCT_3__1403_29

2. dTDPglucose 4,6-hydro-lyase, EC 4.2.1.46
   dTDPglucose => H2O + dTDP-4-oxo-6-deoxy-D-glucose  (cytosol)
   Genes: CONCOCT_3__5792_5

3. alpha-D-glucose 1,6-phosphomutase, EC 5.4.2.2, 2.7.5.1
   Glucose-1-phosphate <=> beta-D-Glucose 6-phosphate  (cytosol)
   Genes: CONCOCT_3__20589_75

4. ATP:D-glucose 6-phosphotransferase, EC 2.7.1.1, 2.7.1.2
   ATP + D-Glucose => H+ + ADP + D-glucose-6-phosphate  (cytosol)

Genes: CONCOCT_3__1403_29, CONCOCT_3__5792_5, CONCOCT_3__20589_75